Transport, extracellular in Plasmodium falciparum 3D7
Subsystem of iPfal19 (maureencarey/paradigm), a genome-scale metabolic model of Plasmodium falciparum 3D7. It holds 98 reactions and 18 genes.
The model file names no subsystems; reactions are grouped by the subsystem or pathway that their identifiers have in BiGG, VMH, KEGG or MetaCyc, so a group may be only a fragment of its pathway.

1. 4 aminobutyrate reversible transport in via proton symport (ABUTt2r)
   4_Aminobutanoate [e] + H [e] ⇌ 4_Aminobutanoate [c] + H [c]

2. Acetaldehyde reversible transport (ACALDt)
   Acetaldehyde [e] ⇌ Acetaldehyde [c]

3. Acetate reversible transport via proton symport (ACt2r)
   Acetate [e] + H [e] ⇌ Acetate [c] + H [c]

4. Choline uniport (CHOLtu)
   Choline [e] ⇌ Choline [c]
   Genes: GAT [PF3D7_1212500]

5. Citrate reversible transport via symport (CITt2r)
   Citrate [e] + H [e] ⇌ Citrate [c] + H [c]

6. CO2 transporter via diffusion (CO2t)
   CO2 [e] ⇌ CO2 [c]

7. D LACt2 (D_LACt2)
   H [e] + D_Lactate [e] ⇌ H [c] + D_Lactate [c]

8. Iron  II  transport (FE2t)
   Fe2 [e] → Fe2 [c]
   Genes: ZIP1 [PF3D7_0609100]

9. Formate transport via diffusion (FORt)
   Formate [e] ⇌ Formate [c]

10. D glucosamine 6 phosphate reversible uniport (GAM6Pt)
   D Glucosamine 6 phosphate [e] ⇌ D Glucosamine 6 phosphate [c]

11. Glucosamine transport (uniport) (GAMt1r)
   D_Glucosamine [e] ⇌ D_Glucosamine [c]

12. Glycocholate transport via bicarbonate countertransport (GCHOLAt)
   lycocholate [e] + Bicarbonate [c] ⇌ lycocholate [c] + Bicarbonate [e]

13. GLCt1r (GLCt1)
   D_Glucose [e] ⇌ D_Glucose [c]
   Genes: HT1 [PF3D7_0204700]

14. Glycerol transport via channel (GLYCt)
   Glycerol [c] ⇌ Glycerol [e]
   Genes: AQP [PF3D7_1132800]

15. Hydrogen peroxide transport via diffusion (H2O2t)
   Hydrogen_peroxide [e] ⇌ Hydrogen_peroxide [c]

16. H2O transport via diffusion (H2Ot)
   H2O [e] ⇌ H2O [c]
   Genes: AQP [PF3D7_1132800]

17. Maltose transport (uniport) (MALTt1r)
   Maltose [e] ⇌ Maltose [c]

18. Methylglyoxal transport (cytosol to extracellular) (MTHGXLt)
   Methylglyoxal [c] → Methylglyoxal [e]

19. Ammonia reversible transport (NH4t)
   Ammonium [e] ⇌ Ammonium [c]
   Genes: AQP [PF3D7_1132800]

20. O2 transport  diffusion (O2t)
   O2 [e] ⇌ O2 [c]

21. Octanoate transport via diffusion (OCTAt)
   octanoate n C80 [e] ⇌ octanoate n C80 [c]

22. ORNtiDF (ORNt)
   Ornithine [e] → Ornithine [c]

23. PPAt (PPAtr)
   Propionate n C30 [e] → Propionate n C30 [c]

24. Putrescine transport in via proton symport, reversible (PTRCt2)
   H [e] + Putrescine [e] → H [c] + Putrescine [c]

25. SBT Dt (SBT_Dt)
   D_Sorbitol [e] ⇌ D_Sorbitol [c]

26. Sulfate transport via bicarbonate countertransport (SO4HCOtex)
   2 Bicarbonate [c] + Sulfate [e] → 2 Bicarbonate [e] + Sulfate [c]

27. Sulfate irreversible uniport (SO4ti)
   Sulfate [e] → Sulfate [c]

28. Spermidine transport (SPMDt2)
   H [e] + Spermidine [e] → H [c] + Spermidine [c]

29. Succinate transport via proton symport (SUCCt2r)
   H [e] + Succinate [e] ⇌ H [c] + Succinate [c]

30. TTDCAt (TTDCAtr)
   tetradecanoate n C140 [e] → tetradecanoate n C140 [c]

31. Urea transport via facilitate diffusion (UREAt)
   Urea [e] ⇌ Urea [c]

32. L alanine reversible transport via proton symport (ALAt2r)
   L_Alanine [e] + H [e] ⇌ L_Alanine [c] + H [c]
   Genes: AAT1 [PF3D7_0629500] or PF3D7_1208400 or ICM1 [PF3D7_1231400] or PF3D7_0209600 or GEP1 [PF3D7_0515500] or PF3D7_1132500

33. L-alanine/glutamine reversible exchange (ALAGLNexR)
   L_Alanine [e] + L_Glutamine [c] ⇌ L_Alanine [c] + L_Glutamine [e]
   Genes: AAT1 [PF3D7_0629500] or PF3D7_1208400 or ICM1 [PF3D7_1231400] or PF3D7_0209600 or GEP1 [PF3D7_0515500] or PF3D7_1132500

34. L-alanine/glycine reversible exchange (ALAGLYexR)
   L_Alanine [e] + Glycine [c] ⇌ L_Alanine [c] + Glycine [e]
   Genes: AAT1 [PF3D7_0629500] or PF3D7_1208400 or ICM1 [PF3D7_1231400] or PF3D7_0209600 or GEP1 [PF3D7_0515500] or PF3D7_1132500

35. CYSGLYexR (CYSGLYex)
   L_Cysteine [c] + Glycine [e] ⇌ L_Cysteine [e] + Glycine [c]
   Genes: AAT1 [PF3D7_0629500] or PF3D7_1208400 or ICM1 [PF3D7_1231400] or PF3D7_0209600 or GEP1 [PF3D7_0515500] or PF3D7_1132500

36. L-cysteine/L-glutamine reversible exchanger (CYSGLUexR)
   L_Cysteine [e] + L_Glutamine [c] ⇌ L_Cysteine [c] + L_Glutamine [e]
   Genes: AAT1 [PF3D7_0629500] or PF3D7_1208400 or ICM1 [PF3D7_1231400] or PF3D7_0209600 or GEP1 [PF3D7_0515500] or PF3D7_1132500

37. L cysteine reversible transport via proton symport (CYSt2r)
   L_Cysteine [e] + H [e] ⇌ L_Cysteine [c] + H [c]
   Genes: AAT1 [PF3D7_0629500] or PF3D7_1208400 or ICM1 [PF3D7_1231400] or PF3D7_0209600 or GEP1 [PF3D7_0515500] or PF3D7_1132500

38. L glutamine reversible transport via proton symport (GLNt2r)
   L_Glutamine [e] + H [e] ⇌ L_Glutamine [c] + H [c]
   Genes: AAT1 [PF3D7_0629500] or PF3D7_1208400 or ICM1 [PF3D7_1231400] or PF3D7_0209600 or GEP1 [PF3D7_0515500] or PF3D7_1132500

39. L-Serine/Glutamine reversible exchange (SERGLNexR)
   L_Glutamine [c] + L_Serine [e] ⇌ L_Glutamine [e] + L_Serine [c]
   Genes: AAT1 [PF3D7_0629500] or PF3D7_1208400 or ICM1 [PF3D7_1231400] or PF3D7_0209600 or GEP1 [PF3D7_0515500] or PF3D7_1132500

40. L-threonine/glycine reversible exchange (THRGLNexR)
   L_Glutamine [c] + L_Threonine [e] ⇌ L_Glutamine [e] + L_Threonine [c]
   Genes: AAT1 [PF3D7_0629500] or PF3D7_1208400 or ICM1 [PF3D7_1231400] or PF3D7_0209600 or GEP1 [PF3D7_0515500] or PF3D7_1132500

41. L-threonine/glycine reversible exchange (THRGLYexR)
   Glycine [c] + L_Threonine [e] ⇌ Glycine [e] + L_Threonine [c]
   Genes: AAT1 [PF3D7_0629500] or PF3D7_1208400 or ICM1 [PF3D7_1231400] or PF3D7_0209600 or GEP1 [PF3D7_0515500] or PF3D7_1132500

42. Glycine reversible transport via proton symport (GLYt2r)
   Glycine [e] + H [e] ⇌ Glycine [c] + H [c]
   Genes: AAT1 [PF3D7_0629500] or PF3D7_1208400 or ICM1 [PF3D7_1231400] or PF3D7_0209600 or GEP1 [PF3D7_0515500] or PF3D7_1132500

43. L-Serine/Glycine reversible exchange (SERGLYexR)
   Glycine [c] + L_Serine [e] ⇌ Glycine [e] + L_Serine [c]
   Genes: AAT1 [PF3D7_0629500] or PF3D7_1208400 or ICM1 [PF3D7_1231400] or PF3D7_0209600 or GEP1 [PF3D7_0515500] or PF3D7_1132500

44. L-cystine/glycine exchanger (cystine in) (CYSTSERex)
   L-Cystine [e] + L_Serine [c] → L-Cystine [c] + L_Serine [e]
   Genes: AAT1 [PF3D7_0629500] or PF3D7_1208400 or ICM1 [PF3D7_1231400] or PF3D7_0209600 or GEP1 [PF3D7_0515500] or PF3D7_1132500

45. S adenosyl L methionine transport in via proton symport (AMETt2)
   S Adenosyl L methionine [e] + H [e] → S Adenosyl L methionine [c] + H [c]
   Genes: AAT1 [PF3D7_0629500] or PF3D7_1208400 or ICM1 [PF3D7_1231400] or PF3D7_0209600 or GEP1 [PF3D7_0515500] or PF3D7_1132500

46. L arganine reversible transport via proton symport (ARGt2r)
   L_Arginine [e] + H [e] ⇌ L_Arginine [c] + H [c]
   Genes: AAT1 [PF3D7_0629500] or PF3D7_1208400 or ICM1 [PF3D7_1231400] or PF3D7_0209600 or GEP1 [PF3D7_0515500] or PF3D7_1132500

47. L-cystine/L-glutamate exchanger (CYSTGLUex)
   L-Cystine [e] + L_Glutamate [c] → L-Cystine [c] + L_Glutamate [e]
   Genes: AAT1 [PF3D7_0629500] or PF3D7_1208400 or ICM1 [PF3D7_1231400] or PF3D7_0209600 or GEP1 [PF3D7_0515500] or PF3D7_1132500

48. Methionine/Leucine exchange (Met in) (METLEUex)
   L_Leucine [c] + L_Methionine [e] → L_Leucine [e] + L_Methionine [c]
   Genes: AAT1 [PF3D7_0629500] or PF3D7_1208400 or ICM1 [PF3D7_1231400] or PF3D7_0209600 or GEP1 [PF3D7_0515500] or PF3D7_1132500

49. ILEt2r (ILELAT1tc)
   L_Isoleucine [e] + L_Leucine [c] ⇌ L_Isoleucine [c] + L_Leucine [e]
   Genes: AAT1 [PF3D7_0629500] or PF3D7_1208400 or ICM1 [PF3D7_1231400] or PF3D7_0209600 or GEP1 [PF3D7_0515500] or PF3D7_1132500

50. L methionine reversible transport via proton symport (METt2r)
   H [e] + L_Methionine [e] ⇌ H [c] + L_Methionine [c]
   Genes: AAT1 [PF3D7_0629500] or PF3D7_1208400 or ICM1 [PF3D7_1231400] or PF3D7_0209600 or GEP1 [PF3D7_0515500] or PF3D7_1132500

51. L proline reversible transport via proton symport (PROt2r)
   H [e] + L_Proline [e] ⇌ H [c] + L_Proline [c]
   Genes: AAT1 [PF3D7_0629500] or PF3D7_1208400 or ICM1 [PF3D7_1231400] or PF3D7_0209600 or GEP1 [PF3D7_0515500] or PF3D7_1132500

52. Adenosine facilated transport in cytosol (ADNt)
   Adenosine [e] ⇌ Adenosine [c]
   Genes: NT4 [PF3D7_0103200] or NT2 [PF3D7_0824400] or NT1 [PF3D7_1347200] or NT3 [PF3D7_1469400]

53. CAMP transport (ATP-dependent) (CAMPt)
   ATP [c] + cAMP [c] + H2O [c] → ADP [c] + cAMP [e] + H [c] + Phosphate [c]
   Genes: NT4 [PF3D7_0103200] or NT2 [PF3D7_0824400] or NT1 [PF3D7_1347200] or NT3 [PF3D7_1469400]

54. CGMP transport (ATP-dependent) (CGMPt)
   3 5 Cyclic GMP [c] + ATP [c] + H2O [c] → 3 5 Cyclic GMP [e] + ADP [c] + H [c] + Phosphate [c]
   Genes: NT4 [PF3D7_0103200] or NT2 [PF3D7_0824400] or NT1 [PF3D7_1347200] or NT3 [PF3D7_1469400]

55. Deoxyadenosine transport via diffusion (DADNt4)
   Deoxyadenosine [e] ⇌ Deoxyadenosine [c]
   Genes: NT4 [PF3D7_0103200] or NT2 [PF3D7_0824400] or NT1 [PF3D7_1347200] or NT3 [PF3D7_1469400]

56. Deoyguanosine transport via diffusion (DGSNt)
   Deoxyguanosine [e] ⇌ Deoxyguanosine [c]
   Genes: NT4 [PF3D7_0103200] or NT2 [PF3D7_0824400] or NT1 [PF3D7_1347200] or NT3 [PF3D7_1469400]

57. Deoxyinosine transport via diffusion (DINt)
   Deoxyinosine [e] ⇌ Deoxyinosine [c]
   Genes: NT4 [PF3D7_0103200] or NT2 [PF3D7_0824400] or NT1 [PF3D7_1347200] or NT3 [PF3D7_1469400]

58. Guanosine facilated transport in cytosol (GSNt)
   Guanosine [e] ⇌ Guanosine [c]
   Genes: NT4 [PF3D7_0103200] or NT2 [PF3D7_0824400] or NT1 [PF3D7_1347200] or NT3 [PF3D7_1469400]

59. Guanine transport (GUAt)
   Guanine [e] ⇌ Guanine [c]
   Genes: NT4 [PF3D7_0103200] or NT2 [PF3D7_0824400] or NT1 [PF3D7_1347200] or NT3 [PF3D7_1469400]

60. Hypoxanthine transport (HYXNt)
   Hypoxanthine [e] ⇌ Hypoxanthine [c]
   Genes: NT4 [PF3D7_0103200] or NT2 [PF3D7_0824400] or NT1 [PF3D7_1347200] or NT3 [PF3D7_1469400]

61. Inosine transport (diffusion) (INSt)
   Inosine [e] ⇌ Inosine [c]
   Genes: NT4 [PF3D7_0103200] or NT2 [PF3D7_0824400] or NT1 [PF3D7_1347200] or NT3 [PF3D7_1469400]

62. PAP reversible uniport (PAPt)
   Adenosine 3 5 bisphosphate [e] ⇌ Adenosine 3 5 bisphosphate [c]
   Genes: NT4 [PF3D7_0103200] or NT2 [PF3D7_0824400] or NT1 [PF3D7_1347200] or NT3 [PF3D7_1469400]

63. Xanthine reversible transport (XANt)
   Xanthine [e] ⇌ Xanthine [c]
   Genes: NT4 [PF3D7_0103200] or NT2 [PF3D7_0824400] or NT1 [PF3D7_1347200] or NT3 [PF3D7_1469400]

64. NACUP (NACt)
   Nicotinate [e] → Nicotinate [c]

65. Pantothenate reversible transport via proton symport (PNTOt2)
   H [e] + R_Pantothenate [e] ⇌ H [c] + R_Pantothenate [c]
   Genes: PF3D7_1104800

66. Pyridoxamine transport via diffusion (PYDAMtr)
   Pyridoxamine [e] ⇌ Pyridoxamine [c]

67. Pyridoxine transport via diffusion (PYDXNtr)
   Pyridoxine [e] ⇌ Pyridoxine [c]

68. Pyridoxal transport via diffusion (PYDXtr)
   Pyridoxal [e] ⇌ Pyridoxal [c]

69. Thiamine transport in via proton  antiport (THMt3)
   H [c] + Thiamin [e] ⇌ H [e] + Thiamin [c]

70. EX nicotinamide2 (NCAMUP)
   Nicotinamide [e] → Nicotinamide [c]

71. HDCAtr (HDCAt)
   Hexadecanoate n C160 [e] ⇌ Hexadecanoate n C160 [c]

72. HDCEAtr (HDCEAt)
   Hexadecenoate n C161 [e] ⇌ Hexadecenoate n C161 [c]

73. Fatty acid transport via diffusion (HEXCt)
   hexacosanoate n C260 [e] ⇌ hexacosanoate n C260 [c]

74. OCDCAtr (OCDCAt)
   octadecanoate n C180 [e] ⇌ octadecanoate n C180 [c]

75. OCDCEAtr (OCDCEAt)
   octadecenoate n C181 [e] ⇌ octadecenoate n C181 [c]

76. PEFLIP
   ATP [c] + H2O [c] + Phosphatidylethanolamine [e] → ADP [c] + H [c] + Phosphatidylethanolamine [c] + Phosphate [c]

77. XOLEST2te
   Cholesterol ester [e] ⇌ Cholesterol ester [c]

78. Cholesterol efflux (ATP depedent) (CHSTEROLt)
   ATP [c] + holesterol [c] + H2O [c] ⇌ ADP [c] + holesterol [e] + H [c] + Phosphate [c]

79. g3pc_t (G3PCt)
   g3pc [e] ⇌ sn Glycero 3 phosphocholine [c]

80. g3pi_t (G3PIt)
   g3pi [e] ⇌ sn Glycero 3 phospho 1 inositol [c]

81. Adenine transport via diffusion (ADEt)
   Adenine [e] ⇌ Adenine [c]
   Genes: NT4 [PF3D7_0103200] or NT2 [PF3D7_0824400] or NT1 [PF3D7_1347200] or NT3 [PF3D7_1469400]

82. progly_t (PROGLyt)
   L_Prolinylglycine [c] ⇌ progly [e]

83. Oxidized glutathione irreversible uniport (GTHOXti)
   Oxidized_glutathione [e] → Oxidized_glutathione [c]

84. GTHRDti (GTHRDt2)
   Reduced_glutathione [e] → Reduced_glutathione [c]

85. PYRt2r
   H [c] + Pyruvate [c] → H [e] + Pyruvate [e]

86. PCt
   Phosphatidylcholine [c] ⇌ Phosphatidylcholine [e]

87. D-fructose transport in via uniport (FRUt1r)
   D_Fructose [e] ⇌ D_Fructose [c]
   Genes: HT1 [PF3D7_0204700]

88. Mannose transport (uniport) (MANt1r)
   D_Mannose [e] ⇌ D_Mannose [c]
   Genes: HT1 [PF3D7_0204700]

89. MLTHFt (MLTHFte3)
   mlthf [e] ⇌ 5 10 Methylenetetrahydrofolate [c]
   Genes: FT1 [PF3D7_0828600] or FT2 [PF3D7_1116500]

90. Phosphate reversible transport via symport (PIt2r)
   H [e] + Phosphate [e] → H [c] + Phosphate [c]
   Genes: PiT [PF3D7_1340900]

91. Superoxide anion transport via diffusion (extracellular) (O2St)
   o2s [c] → Superoxide_anion [e]

92. ADPribose transport (ADPRIBt)
   ADPribose [e] → ADPribose [c]

93. Alpha ketoglutaratemalate transporter (AKGMAL)
   2_Oxoglutarate [c] + L_Malate [e] ⇌ 2_Oxoglutarate [e] + L_Malate [c]

94. 2 oxoglutarate reversible transport via symport (AKGt2r)
   2_Oxoglutarate [e] + H [e] ⇌ 2_Oxoglutarate [c] + H [c]

95. Oxalate transport via bicarbonate countertransport (OXAHCOtex)
   2 Bicarbonate [c] + xalate [e] → 2 Bicarbonate [e] + xalate [c]

96. Sulfate transport via oxalate countertransport (2:1) (SO4OXAtex2)
   xalate [c] + 2 Sulfate [e] → xalate [e] + 2 Sulfate [c]

97. Arginine/Lysine exchanger (Arg in) (ARGLYSex)
   L_Arginine [e] + L_Lysine [c] → L_Arginine [c] + L_Lysine [e]
   Genes: AAT1 [PF3D7_0629500] or PF3D7_1208400 or ICM1 [PF3D7_1231400] or PF3D7_0209600 or GEP1 [PF3D7_0515500] or PF3D7_1132500

98. L lysine reversible transport via proton symport (LYSt2r)
   H [e] + L_Lysine [e] ⇌ H [c] + L_Lysine [c]
   Genes: AAT1 [PF3D7_0629500] or PF3D7_1208400 or ICM1 [PF3D7_1231400] or PF3D7_0209600 or GEP1 [PF3D7_0515500] or PF3D7_1132500